Pathway: Lysine biosynthesis - Thauera sp. JM12B12
KEGG pathway thaj00300
Organism: Thauera sp. JM12B12 (Prokaryotes > Bacteria > Betaproteobacteria > Thauera)
Genes are placed on KEGG's reference pathway by orthology. The organism may not use every step.
Only part of this genome's gene assignments is listed here.
Class: Metabolism > Amino acid metabolism

[Lysine biosynthesis, succinyl-DAP pathway, aspartate => lysine (module M00016, partly present)]
1. L-Aspartate => 4-Phospho-L-aspartate. Reaction R00480.
2. 4-Phospho-L-aspartate => L-Aspartate 4-semialdehyde. L-Aspartate 4-semialdehyde + Orthophosphate + NADP+ <=> 4-Phospho-L-aspartate + NADPH + H+ (R02291, EC 1.2.1.11). Catalysed by aspartate-semialdehyde dehydrogenase: asd (AAG895_06605).
3. L-Aspartate 4-semialdehyde => (2S,4S)-4-Hydroxy-2,3,4,5-tetrahydrodipicolinate. Reaction R10147.
4. (2S,4S)-4-Hydroxy-2,3,4,5-tetrahydrodipicolinate => 2,3,4,5-Tetrahydrodipicolinate. 2,3,4,5-Tetrahydrodipicolinate + NAD+ + H2O <=> (2S,4S)-4-Hydroxy-2,3,4,5-tetrahydrodipicolinate + NADH + H+ (R04198, EC 1.17.1.8). Catalysed by 4-hydroxy-tetrahydrodipicolinate reductase: dapB (AAG895_07540). Alternatively: 2,3,4,5-Tetrahydrodipicolinate + NADP+ + H2O <=> (2S,4S)-4-Hydroxy-2,3,4,5-tetrahydrodipicolinate + NADPH + H+ (R04199, EC 1.17.1.8). Catalysed by 4-hydroxy-tetrahydrodipicolinate reductase: dapB.
5. 2,3,4,5-Tetrahydrodipicolinate => N-Succinyl-2-L-amino-6-oxoheptanedioate. Succinyl-CoA + 2,3,4,5-Tetrahydrodipicolinate + H2O <=> CoA + N-Succinyl-2-L-amino-6-oxoheptanedioate (R04365, EC 2.3.1.117). Catalysed by 2,3,4,5-tetrahydropyridine-2,6-dicarboxylate N-succinyltransferase: dapD (AAG895_09015).
6. N-Succinyl-2-L-amino-6-oxoheptanedioate <=> N-Succinyl-LL-2,6-diaminoheptanedioate. Reaction R04475.
7. N-Succinyl-LL-2,6-diaminoheptanedioate => LL-2,6-Diaminoheptanedioate. N-Succinyl-LL-2,6-diaminoheptanedioate + H2O <=> Succinate + LL-2,6-Diaminoheptanedioate (R02734, EC 3.5.1.18). Catalysed by succinyl-diaminopimelate desuccinylase: dapE (AAG895_09005).
8. LL-2,6-Diaminoheptanedioate <=> meso-2,6-Diaminoheptanedioate (R02735, EC 5.1.1.7). Catalysed by diaminopimelate epimerase: dapF (AAG895_17635).
9. meso-2,6-Diaminoheptanedioate => L-Lysine. Reaction R00451.
